Glycolysis/gluconeogenesis in Microbacterium paraoxydans 77MFTsu3.2
Subsystem of AGORA 1.03 Microbacterium paraoxydans 77MFTsu3.2, a genome-scale metabolic model of Microbacterium paraoxydans 77MFTsu3.2. It holds 35 reactions and 40 genes.

reaction | equation | compartment | EC | gene rule | PMID
6PHBG: 6-phospho-beta-glucosidase | H2O + Salicin 6-phosphate -> 2-(Hydroxymethyl)phenol + D-Glucose 6-phosphate | cytosol | 3.2.1.86 | g.29982.CDS.2940 | -
G6PI: alpha-D-Glucose 6-phosphate ketol-isomerase | D-Glucose 6-phosphate <-> beta-D-glucose 6-phosphate | cytosol | 5.1.3.15, 5.3.1.9 | g.29982.CDS.1071 | -
G6PI3: beta-D-Glucose 6-phosphate ketol-isomerase | beta-D-glucose 6-phosphate <-> D-Fructose 6-phosphate | cytosol | 5.3.1.9 | g.29982.CDS.1071 | -
PFK: Phosphofructokinase | ATP + D-Fructose 6-phosphate -> ADP + D-Fructose 1,6-bisphosphate + H+ | cytosol | 2.7.1.11 | 1151126.3.peg.3159 | -
FBA: Fructose-Bisphosphate Aldolase | D-Fructose 1,6-bisphosphate <-> Dihydroxyacetone phosphate + Glyceraldehyde 3-phosphate | cytosol | 4.1.2.13 | 1151126.3.peg.2891 | -
TPI: Triose-Phosphate Isomerase | Dihydroxyacetone phosphate <-> Glyceraldehyde 3-phosphate | cytosol | 5.3.1.1 | 1151126.3.peg.1032 or 1151126.3.peg.1964 | -
GAPD: Glyceraldehyde-3-Phosphate Dehydrogenase | Glyceraldehyde 3-phosphate + NAD+ + phosphate <-> 3-Phospho-D-glyceroyl phosphate + H+ + NADH | cytosol | 1.2.1.12, 1.2.1.59 | 1151126.3.peg.1030 | -
ACYP: Acylphosphatase | 3-Phospho-D-glyceroyl phosphate + H2O -> 3-Phospho-D-glycerate + H+ + phosphate | cytosol | 3.6.1.7 | g.29982.CDS.1313 | -
PGK: Phosphoglycerate Kinase | 3-Phospho-D-glycerate + ATP <-> 3-Phospho-D-glyceroyl phosphate + ADP | cytosol | 2.7.2.3 | 1151126.3.peg.1031 | -
DPGM: Diphosphoglyceromutase | 3-Phospho-D-glyceroyl phosphate <-> 2,3-bisphosphonato-D-glycerate(5-) + H+ | cytosol | 5.4.2.4 | g.29982.CDS.3090 | -
GAPD_NADP: D-Glyceraldehyde-3-phosphate:NADP+ oxidoreductase(phosphorylating) | Glyceraldehyde 3-phosphate + NADP+ + phosphate <-> 3-Phospho-D-glyceroyl phosphate + H+ + NADPH | cytosol | - | g.29982.CDS.1996 | -
PGM: Phosphoglycerate Mutase | D-Glycerate 2-phosphate <-> 3-Phospho-D-glycerate | cytosol | 5.4.2.1, 5.4.2.11, 5.4.2.12 | 1151126.3.peg.1075 or 1151126.3.peg.1687 | -
FBP: Fructose-Bisphosphatase | D-Fructose 1,6-bisphosphate + H2O -> D-Fructose 6-phosphate + phosphate | cytosol | 3.1.3.11 | 1151126.3.peg.2889 | -
PGI: Glucose-6-Phosphate Isomerase | D-Glucose 6-phosphate <-> D-Fructose 6-phosphate | cytosol | 5.3.1.9 | 1151126.3.peg.1344 | -
PGMT2: phosphoglucomutase | beta D-Glucose 1-phosphate <-> beta-D-glucose 6-phosphate | cytosol | - | g.29982.CDS.1336 or g.29982.CDS.1336 | -
PGMT: Phosphoglucomutase | D-Glucose 1-phosphate <-> D-Glucose 6-phosphate | cytosol | 5.4.2.2, 5.4.2.5, 5.4.2.8 | g.29982.CDS.293 or g.29982.CDS.1336 | -
6PHBG2: Salicin 6 phosphate glucohydrolase | H2O + Salicin 6-phosphate -> 2-(Hydroxymethyl)phenol + beta-D-glucose 6-phosphate | cytosol | - | g.29982.CDS.2940 or g.29982.CDS.2940 | -
AB6PGH: Arbutin 6-phosphate glucohydrolase | Arbutin 6-phosphate + H2O -> D-Glucose 6-phosphate + Hydroquinone | cytosol | 3.2.1.86 | g.29982.CDS.2940 | -
AB6PGH2: Arbutin 6-phosphate glucohydrolase | Arbutin 6-phosphate + H2O -> beta-D-glucose 6-phosphate + Hydroquinone | cytosol | - | g.29982.CDS.2940 or g.29982.CDS.2940 | -
ALCD2x: alcohol dehydrogenase (ethanol) | ethanol + NAD+ <-> acetaldehyde + H+ + NADH | cytosol | 1.1.1.1, 1.1.1.71 | (g.29982.CDS.2204 or g.29982.CDS.1448 or g.29982.CDS.2705) or (g.29982.CDS.1448 or g.29982.CDS.2204 or g.29982.CDS.2705) | -
ALDD2x: Aldehyde Dehydrogenase (Acetaldehyde, NAD) | acetaldehyde + H2O + NAD+ -> acetate + 2 H+ + NADH | cytosol | 1.2.1.3, 1.2.1.5 | g.29982.CDS.2533 | -
ACS: Acetyl Coenzyme A Synthetase | acetate + ATP + CoA -> Acetyl-CoA + AMP + Diphosphate | cytosol | 6.2.1.1 | g.29982.CDS.1263 or g.29982.CDS.1689 | -
PDHbr: pyruvate dehydrogenase (dihydrolipoamide) reversible | S-Acetyldihydrolipoamide + CoA <-> Acetyl-CoA + dihydrolipoamide | cytosol | 2.3.1.12, 2.3.1.168 | g.29982.CDS.1359 or g.29982.CDS.2668 | -
PDHc: pyruvate dehydrogenase (dihydrolipoamide dehydrogenase) | dihydrolipoamide + NAD+ -> H+ + lipoamide + NADH | cytosol | - | g.29982.CDS.1417 or (g.29982.CDS.3247 or g.29982.CDS.45) | -
PDHa: pyruvate dehydrogenase (lipoamide) | H+ + lipoamide + pyruvate -> S-Acetyldihydrolipoamide + CO2 | cytosol | 1.2.4.1 | - | -
BGLA1: 6-phospho-beta-glucosidase | 6-Phospho-beta-D-glucosyl-(1,4)-D-glucose + H2O -> D-Glucose 6-phosphate + D-glucose | cytosol | - | g.29982.CDS.2940 or g.29982.CDS.2940 | -
GLKKpppi: Polyphosphate glucokinase (EC 2.7.1.63) | D-glucose + triphosphate(5-) -> D-Glucose 6-phosphate + H+ + Diphosphate | cytosol | - | 1151126.3.peg.1188 | -
HEX1: Hexokinase (D-Glucose:ATP) | ATP + D-glucose -> ADP + D-Glucose 6-phosphate + H+ | cytosol | 2.7.1.1, 2.7.1.2 | 1151126.3.peg.968 | -
ENO: Enolase | D-Glycerate 2-phosphate <-> H2O + Phosphoenolpyruvate | cytosol | 4.2.1.11 | 1151126.3.peg.2916 | -
PYK: Pyruvate Kinase | ADP + H+ + Phosphoenolpyruvate -> ATP + pyruvate | cytosol | 2.7.1.40 | g.29982.CDS.1729 | -
LDH_L: L-Lactate Dehydrogenase | (S)-lactate + NAD+ <-> H+ + NADH + pyruvate | cytosol | 1.1.1.27 | (g.29982.CDS.753 or g.29982.CDS.266) or (g.29982.CDS.266 or g.29982.CDS.753) | -
FRUK: fructose-1-phosphate kinase | ATP + D-Fructose 1-phosphate -> ADP + D-Fructose 1,6-bisphosphate + H+ | cytosol | 2.7.1.56 | 1151126.3.peg.2653 | -
GLGC: glucose-1-phosphate adenylyltransferase | ATP + D-Glucose 1-phosphate + H+ -> ADP alpha-D-glucoside(2-) + Diphosphate | cytosol | 2.7.7.27 | unknown gene and g.29982.CDS.1271 | -
PEPCK: Phosphoenolpyruvate Carboxykinase (GTP) | GTP + Oxaloacetate -> CO2 + GDP + Phosphoenolpyruvate | cytosol | - | 1151126.3.peg.3383 | -
PFK_2: Phosphofructokinase | ATP + D-Tagatose 6-phosphate -> ADP + H+ + D-Tagatose 1,6-biphosphate | cytosol | 2.7.1.11, 2.7.1.144, 2.7.1.56 | (g.29982.CDS.2366 and unknown gene) or g.29982.CDS.3348 or g.29982.CDS.375 | -

Genes: g.29982.CDS.2940, g.29982.CDS.1263, g.29982.CDS.1689, g.29982.CDS.1313, g.29982.CDS.2204, g.29982.CDS.1448, g.29982.CDS.2705, g.29982.CDS.2533, g.29982.CDS.3090, 1151126.3.peg.2916, 1151126.3.peg.2891, 1151126.3.peg.2889, 1151126.3.peg.2653, g.29982.CDS.1071, 1151126.3.peg.1030, g.29982.CDS.1996, g.29982.CDS.1271, 1151126.3.peg.1188, 1151126.3.peg.968, g.29982.CDS.753, g.29982.CDS.266, g.29982.CDS.1359, g.29982.CDS.2668, g.29982.CDS.1417, g.29982.CDS.3247, g.29982.CDS.45, 1151126.3.peg.3383, 1151126.3.peg.3159, g.29982.CDS.2366, g.29982.CDS.3348, g.29982.CDS.375, 1151126.3.peg.1344, 1151126.3.peg.1031, 1151126.3.peg.1075, 1151126.3.peg.1687, g.29982.CDS.293, g.29982.CDS.1336, g.29982.CDS.1729, 1151126.3.peg.1032, 1151126.3.peg.1964